Pathway: Biosynthesis of cofactors - Hoyosella subflava (part 2 of 2)
KEGG pathway asd01240
Organism: Hoyosella subflava (Prokaryotes > Bacteria > Actinomycetota > Hoyosella)
Projected from a reference pathway through KEGG orthologs, so not all of it need apply to this organism.

Cobalamin biosynthesis, cobyrinate a,c-diamide => cobalamin (module M00122, partly present):
(8) Adenosine-GDP-cobinamide + alpha-Ribazole => Cobamide coenzyme. Cobamide coenzyme + GMP <=> Adenosine-GDP-cobinamide + alpha-Ribazole (R05223, EC 2.7.8.26). Catalysed by adenosylcobinamide-GDP ribazoletransferase: cobS (AS9A_1267).

Menaquinone biosynthesis, chorismate (+ polyprenyl-PP) => menaquinol (module M00116, partly present):
(1) Chorismate <=> Isochorismate. Reaction R01717. No gene is listed for this step.
(2) Isochorismate => 2-Succinyl-5-enolpyruvyl-6-hydroxy-3-cyclohexene-1-carboxylate. Isochorismate + 2-Oxoglutarate <=> 2-Succinyl-5-enolpyruvyl-6-hydroxy-3-cyclohexene-1-carboxylate + CO2 (R08165, EC 2.2.1.9). Catalysed by 2-succinyl-5-enolpyruvyl-6-hydroxy-3-cyclohexene-1-carboxylate synthase: menD (AS9A_0385).
(3) 2-Succinyl-5-enolpyruvyl-6-hydroxy-3-cyclohexene-1-carboxylate => (1R,6R)-6-Hydroxy-2-succinylcyclohexa-2,4-diene-1-carboxylate. Reaction R08166. No gene is listed for this step.
(4) (1R,6R)-6-Hydroxy-2-succinylcyclohexa-2,4-diene-1-carboxylate => 2-Succinylbenzoate. 2-Succinylbenzoate + H2O <=> (1R,6R)-6-Hydroxy-2-succinylcyclohexa-2,4-diene-1-carboxylate (R04031, EC 4.2.1.113). Catalysed by o-succinylbenzoate synthase: menC (AS9A_0383).
(5) 2-Succinylbenzoate => 2-Succinylbenzoyl-CoA. ATP + 2-Succinylbenzoate + CoA <=> AMP + Diphosphate + 2-Succinylbenzoyl-CoA (R04030, EC 6.2.1.26). Catalysed by o-succinylbenzoate---CoA ligase: AS9A_0376.
(6) 2-Succinylbenzoyl-CoA => 1,4-Dihydroxy-2-naphthoyl-CoA. 2-Succinylbenzoyl-CoA <=> 1,4-Dihydroxy-2-naphthoyl-CoA + H2O (R07263, EC 4.1.3.36). Catalysed by naphthoate synthase: AS9A_0380.
(7) 1,4-Dihydroxy-2-naphthoyl-CoA => 1,4-Dihydroxy-2-naphthoate. 1,4-Dihydroxy-2-naphthoyl-CoA + H2O <=> 1,4-Dihydroxy-2-naphthoate + CoA (R07262, EC 3.1.2.28). Catalysed by 1,4-dihydroxy-2-naphthoyl-CoA hydrolase: AS9A_2269, AS9A_3119.
(8) 1,4-Dihydroxy-2-naphthoate + all-trans-Polyprenyl diphosphate => Demethylmenaquinol. all-trans-Polyprenyl diphosphate + 1,4-Dihydroxy-2-naphthoate <=> Demethylmenaquinol + Diphosphate + CO2 (R10757, EC 2.5.1.74). Catalysed by 1,4-dihydroxy-2-naphthoate polyprenyltransferase: AS9A_0375.
(9) Demethylmenaquinol => Menaquinol. Demethylmenaquinol + S-Adenosyl-L-methionine <=> Menaquinol + S-Adenosyl-L-homocysteine (R09736, EC 2.1.1.163). Catalysed by demethylmenaquinone methyltransferase / 2-methoxy-6-polyprenyl-1,4-benzoquinol methylase: ubiE (AS9A_0388).

De novo pyrimidine biosynthesis, glutamine (+ PRPP) => UMP (module M00051, partly present):
(1) L-Glutamine => Carbamoyl phosphate. 2 ATP + L-Glutamine + HCO3- + H2O <=> 2 ADP + Orthophosphate + L-Glutamate + Carbamoyl phosphate (R00575, EC 6.3.5.5). Catalysed by carbamoyl-phosphate synthase large subunit: carB (AS9A_1858); carbamoyl-phosphate synthase small subunit: carA (AS9A_1857).
(2) Carbamoyl phosphate => N-Carbamoyl-L-aspartate. Carbamoyl phosphate + L-Aspartate <=> Orthophosphate + N-Carbamoyl-L-aspartate (R01397, EC 2.1.3.2). Catalysed by aspartate carbamoyltransferase catalytic subunit: AS9A_1854.
(3) N-Carbamoyl-L-aspartate => (S)-Dihydroorotate. (S)-Dihydroorotate + H2O <=> N-Carbamoyl-L-aspartate (R01993, EC 3.5.2.3). Catalysed by dihydroorotase: pyrC (AS9A_1855).
(4) (S)-Dihydroorotate => Orotate. (S)-Dihydroorotate + Quinone <=> Orotate + Hydroquinone (R01868, EC 1.3.5.2). Catalysed by dihydroorotate dehydrogenase: pyrD (AS9A_1951), AS9A_2492.
(5) Orotate + 5-Phospho-alpha-D-ribose 1-diphosphate => Orotidine 5'-phosphate. Orotidine 5'-phosphate + Diphosphate <=> Orotate + 5-Phospho-alpha-D-ribose 1-diphosphate (R01870, EC 2.4.2.10). Catalysed by orotate phosphoribosyltransferase: pyrE (AS9A_4073).
(6) Orotidine 5'-phosphate => UMP. Orotidine 5'-phosphate <=> UMP + CO2 (R00965, EC 4.1.1.23). Catalysed by orotidine-5'-phosphate decarboxylase: pyrF (AS9A_1859).

Thiamine biosynthesis, prokaryotes, AIR (+ DXP/glycine) => TMP/TPP (module M00895, partly present):
(1) Sulfur-carrier protein => Adenylyl-[sulfur-carrier protein]. Reaction R07459. No gene is listed for this step.
(2) Adenylyl-[sulfur-carrier protein] => Thiocarboxy-[sulfur-carrier protein]. Reaction R07461. No gene is listed for this step.
(3) New starting compound: Glycine => Iminoglycine. Glycine + Oxygen <=> Iminoglycine + Hydrogen peroxide (R07463, EC 1.4.3.19). Catalysed by glycine oxidase: thiO (AS9A_0537).
(4) 1-Deoxy-D-xylulose 5-phosphate + Iminoglycine + Thiocarboxy-[sulfur-carrier protein] => 2-[(2R,5Z)-2-Carboxy-4-methylthiazol-5(2H)-ylidene]ethyl phosphate. 1-Deoxy-D-xylulose 5-phosphate + Iminoglycine + Thiocarboxy-[sulfur-carrier protein] <=> 2-[(2R,5Z)-2-Carboxy-4-methylthiazol-5(2H)-ylidene]ethyl phosphate + Sulfur-carrier protein + 2 H2O (R10247, EC 2.8.1.10). Catalysed by thiazole synthase: thiG (AS9A_0539).
(5) 2-[(2R,5Z)-2-Carboxy-4-methylthiazol-5(2H)-ylidene]ethyl phosphate => 2-(2-Carboxy-4-methylthiazol-5-yl)ethyl phosphate. Reaction R09977. No gene is listed for this step.
(6) New starting compound: Aminoimidazole ribotide => 4-Amino-2-methyl-5-(phosphooxymethyl)pyrimidine. Aminoimidazole ribotide + S-Adenosyl-L-methionine <=> 4-Amino-2-methyl-5-(phosphooxymethyl)pyrimidine + 5'-Deoxyadenosine + L-Methionine + Formate + CO (R03472, EC 4.1.99.17). Catalysed by phosphomethylpyrimidine synthase: AS9A_0548.
(7) 4-Amino-2-methyl-5-(phosphooxymethyl)pyrimidine => 4-Amino-5-hydroxymethyl-2-methylpyrimidine diphosphate. ATP + 4-Amino-2-methyl-5-(phosphooxymethyl)pyrimidine <=> ADP + 4-Amino-5-hydroxymethyl-2-methylpyrimidine diphosphate (R04509, EC 2.7.4.7). Catalysed by hydroxymethylpyrimidine/phosphomethylpyrimidine kinase: AS9A_0547.
(8) 4-Amino-5-hydroxymethyl-2-methylpyrimidine diphosphate + 2-(2-Carboxy-4-methylthiazol-5-yl)ethyl phosphate => Thiamin monophosphate. 4-Amino-5-hydroxymethyl-2-methylpyrimidine diphosphate + 2-(2-Carboxy-4-methylthiazol-5-yl)ethyl phosphate <=> Thiamin monophosphate + Diphosphate + CO2 (R10712, EC 2.5.1.3). Catalysed by thiamine-phosphate pyrophosphorylase: thiE (AS9A_0536).
(9) Thiamin monophosphate => Thiamin diphosphate. ATP + Thiamin monophosphate <=> ADP + Thiamin diphosphate (R00617, EC 2.7.4.16). Catalysed by thiamine-monophosphate kinase: thiL (AS9A_3176).

Pantothenate biosynthesis, valine/L-aspartate => pantothenate (module M00119, partly present):
(1) L-Valine <=> 3-Methyl-2-oxobutanoic acid. L-Valine + 2-Oxoglutarate <=> 3-Methyl-2-oxobutanoic acid + L-Glutamate (R01214, EC 2.6.1.42). Catalysed by branched-chain amino acid aminotransferase: AS9A_1266.
(2) 3-Methyl-2-oxobutanoic acid => 2-Dehydropantoate. 5,10-Methylenetetrahydrofolate + 3-Methyl-2-oxobutanoic acid + H2O <=> Tetrahydrofolate + 2-Dehydropantoate (R01226, EC 2.1.2.11). Catalysed by 3-methyl-2-oxobutanoate hydroxymethyltransferase: panB (AS9A_1251).
(3) 2-Dehydropantoate => (R)-Pantoate. Reaction R02472. No gene is listed for this step.
(4) New starting compound: L-Aspartate => beta-Alanine. L-Aspartate <=> beta-Alanine + CO2 (R00489, EC 4.1.1.11). Catalysed by aspartate 1-decarboxylase: panD (AS9A_0322).
(5) (R)-Pantoate + beta-Alanine => Pantothenate. ATP + (R)-Pantoate + beta-Alanine <=> AMP + Diphosphate + Pantothenate (R02473, EC 6.3.2.1). Catalysed by pantoate--beta-alanine ligase: AS9A_0321.

Molybdenum cofactor biosynthesis, GTP => molybdenum cofactor (module M00880, partly present):
(1) GTP => (8S)-3',8-Cyclo-7,8-dihydroguanosine 5'-triphosphate. GTP + S-Adenosyl-L-methionine + Reduced acceptor <=> (8S)-3',8-Cyclo-7,8-dihydroguanosine 5'-triphosphate + 5'-Deoxyadenosine + L-Methionine + Acceptor (R09394, EC 4.1.99.22). Catalysed by GTP 3',8-cyclase: moaA (AS9A_0834).
(2) (8S)-3',8-Cyclo-7,8-dihydroguanosine 5'-triphosphate => Precursor Z. (8S)-3',8-Cyclo-7,8-dihydroguanosine 5'-triphosphate + H2O <=> Precursor Z + Diphosphate (R11372, EC 4.6.1.17). Catalysed by cyclic pyranopterin monophosphate synthase: AS9A_0825.
(3) Precursor Z => Molybdopterin. Precursor Z + 2 Thiocarboxy-[sulfur-carrier protein] <=> Molybdopterin + 2 Sulfur-carrier protein (R09395, EC 2.8.1.12). Catalysed by molybdopterin synthase catalytic subunit: moaB (AS9A_0827).
(4) Molybdopterin => Adenylated molybdopterin. Reaction R09726. No gene is listed for this step.
(5) Adenylated molybdopterin => Molybdoenzyme molybdenum cofactor. Adenylated molybdopterin + Molybdate <=> Molybdoenzyme molybdenum cofactor + AMP + H2O (R09735, EC 2.10.1.1). Catalysed by molybdopterin molybdotransferase: AS9A_0566, moeA (AS9A_3556).

C1-unit interconversion, prokaryotes (module M00140, partly present):
(1) Tetrahydrofolate => 5,10-Methylenetetrahydrofolate. 5,10-Methylenetetrahydrofolate + Glycine + H2O <=> Tetrahydrofolate + L-Serine (R00945, EC 2.1.2.1). Catalysed by glycine hydroxymethyltransferase: glyA1 (AS9A_1001), AS9A_3260, AS9A_3407.
(2) 5,10-Methylenetetrahydrofolate <=> 5,10-Methenyltetrahydrofolate. 5,10-Methylenetetrahydrofolate + NADP+ <=> 5,10-Methenyltetrahydrofolate + NADPH (R01220, EC 1.5.1.5). Catalysed by methylenetetrahydrofolate dehydrogenase (NADP+) / methenyltetrahydrofolate cyclohydrolase: folD (AS9A_0967), AS9A_0975, AS9A_3990.
(3) 5,10-Methenyltetrahydrofolate <=> 10-Formyltetrahydrofolate. 5,10-Methenyltetrahydrofolate + H2O <=> 10-Formyltetrahydrofolate + H+ (R01655, EC 3.5.4.9). Catalysed by methylenetetrahydrofolate dehydrogenase (NADP+) / methenyltetrahydrofolate cyclohydrolase: folD, AS9A_0975, AS9A_3990.
(4) 10-Formyltetrahydrofolate => Tetrahydrofolate. Reaction R00943. No gene is listed for this step.

Further reactions:
  Cobalt-sirohydrochlorin => Cobalt-factor III. Cobalt-sirohydrochlorin + S-Adenosyl-L-methionine <=> Cobalt-factor III + S-Adenosyl-L-homocysteine (R05808, EC 2.1.1.151). Catalysed by precorrin-2 C20-methyltransferase / precorrin-3B C17-methyltransferase: AS9A_2035.
  Cobalt-precorrin 4 => Cobalt-precorrin 5A. Cobalt-precorrin 4 + S-Adenosyl-L-methionine <=> Cobalt-precorrin 5A + S-Adenosyl-L-homocysteine (R05810, EC 2.1.1.271). Catalysed by precorrin-4/cobalt-precorrin-4 C11-methyltransferase: cobM.
  Cobalt-precorrin 5A => Cobalt-precorrin 5B. Cobalt-precorrin 5A + H2O <=> Cobalt-precorrin 5B + Acetaldehyde (R07772, EC 3.7.1.12). Catalysed by cobalt-precorrin 5A hydrolase: AS9A_1612.
  Cobalt-precorrin 6 => Cobalt-dihydro-precorrin 6. Cobalt-precorrin 6 + NADH + H+ <=> Cobalt-dihydro-precorrin 6 + NAD+ (R05812, EC 1.3.1.106). Catalysed by precorrin-6A/cobalt-precorrin-6A reductase: cobK.
  Cobalt-dihydro-precorrin 6 => Cobalt-precorrin 7. Cobalt-dihydro-precorrin 6 + S-Adenosyl-L-methionine <=> Cobalt-precorrin 7 + S-Adenosyl-L-homocysteine + CO2 (R07774, EC 2.1.1.196). Catalysed by precorrin-6B C5,15-methyltransferase / cobalt-precorrin-6B C5,C15-methyltransferase: cobL.
  Cobalt-precorrin 7 => Cobalt-precorrin 8. Cobalt-precorrin 7 + S-Adenosyl-L-methionine <=> Cobalt-precorrin 8 + S-Adenosyl-L-homocysteine (R07775, EC 2.1.1.289). Catalysed by precorrin-6B C5,15-methyltransferase / cobalt-precorrin-6B C5,C15-methyltransferase: cobL.
  Cobalt-precorrin 8 <=> Cobyrinate (R05814, EC 5.4.99.60). Catalysed by precorrin-8X/cobalt-precorrin-8 methylmutase: AS9A_2036.
  Cobyrinate => Cob(II)yrinate a,c diamide. Cobyrinate + 2 L-Glutamine + 2 ATP + 2 H2O <=> Cob(II)yrinate a,c diamide + 2 L-Glutamate + 2 ADP + 2 Orthophosphate (R05815, EC 6.3.5.11). Catalysed by cobyrinic acid a,c-diamide synthase: cobB.
  3-Ketoglutaryl-[acp] methyl ester => 3-Hydroxyglutaryl-[acp] methyl ester. 3-Ketoglutaryl-[acp] methyl ester + NADPH + H+ <=> 3-Hydroxyglutaryl-[acp] methyl ester + NADP+ (R10116, EC 1.1.1.100). Catalysed by 3-oxoacyl-[acyl-carrier protein] reductase: AS9A_0775, AS9A_0946, AS9A_1723, AS9A_2421, AS9A_4112.
  3-Ketopimeloyl-[acp] methyl ester => 3-Hydroxypimeloyl-[acp] methyl ester. 3-Ketopimeloyl-[acp] methyl ester + NADPH + H+ <=> 3-Hydroxypimeloyl-[acp] methyl ester + NADP+ (R10120, EC 1.1.1.100). Catalysed by 3-oxoacyl-[acyl-carrier protein] reductase: AS9A_0775, AS9A_0946, AS9A_1723, AS9A_2421, AS9A_4112.
  2-Methoxy-6-all-trans-polyprenyl-1,4-benzoquinol => 5-Methoxy-2-methyl-3-(all-trans-polyprenyl)benzene-1,4-diol. S-Adenosyl-L-methionine + 2-Methoxy-6-all-trans-polyprenyl-1,4-benzoquinol <=> S-Adenosyl-L-homocysteine + 5-Methoxy-2-methyl-3-(all-trans-polyprenyl)benzene-1,4-diol (R09737, EC 2.1.1.201). Catalysed by demethylmenaquinone methyltransferase / 2-methoxy-6-polyprenyl-1,4-benzoquinol methylase: ubiE.
  L-Tryptophan => L-Formylkynurenine. L-Tryptophan + Oxygen <=> L-Formylkynurenine (R00678, EC 1.13.11.52). Catalysed by indoleamine 2,3-dioxygenase: AS9A_2778.
  D-Fructose 6-phosphate => D-Mannose 6-phosphate. D-Mannose 6-phosphate <=> D-Fructose 6-phosphate (R00772, EC 5.3.1.8). Catalysed by mannose-6-phosphate isomerase: AS9A_3800.
  D-Mannose 1-phosphate => GDP-mannose. GTP + D-Mannose 1-phosphate <=> Diphosphate + GDP-mannose (R00885, EC 2.7.7.13). Catalysed by mannose-1-phosphate guanylyltransferase: AS9A_3813.
  D-Glucose 1-phosphate => UDP-glucose. UTP + D-Glucose 1-phosphate <=> Diphosphate + UDP-glucose (R00289, EC 2.7.7.9). Catalysed by UTP--glucose-1-phosphate uridylyltransferase: galU2 (AS9A_3557).
  UDP-glucose => UDP-glucuronate. UDP-glucose + H2O + 2 NAD+ <=> UDP-glucuronate + 2 NADH + 2 H+ (R00286, EC 1.1.1.22). Catalysed by UDPglucose 6-dehydrogenase: AS9A_4097.
  2-Oxo-3-hydroxy-4-phosphobutanoate <=> O-Phospho-4-hydroxy-L-threonine. O-Phospho-4-hydroxy-L-threonine + 2-Oxoglutarate <=> 2-Oxo-3-hydroxy-4-phosphobutanoate + L-Glutamate (R05085, EC 2.6.1.52). Catalysed by phosphoserine aminotransferase: serC (AS9A_0851).
  Pyridoxine phosphate => Pyridoxal phosphate. Pyridoxine phosphate + Oxygen <=> Hydrogen peroxide + Pyridoxal phosphate (R00278, EC 1.4.3.5). Catalysed by pyridoxamine 5'-phosphate oxidase: AS9A_0853.
  (2S)-2-Phospholactate => (2S)-Lactyl-2-diphospho-5'-guanosine. (2S)-2-Phospholactate + GTP <=> (2S)-Lactyl-2-diphospho-5'-guanosine + Diphosphate (R09397, EC 2.7.7.68). Catalysed by 2-phospho-L-lactate/phosphoenolpyruvate guanylyltransferase: AS9A_3180.
  (2S)-Lactyl-2-diphospho-5'-guanosine + 7,8-Didemethyl-8-hydroxy-5-deazariboflavin => Coenzyme F420-0. 7,8-Didemethyl-8-hydroxy-5-deazariboflavin + (2S)-Lactyl-2-diphospho-5'-guanosine <=> Coenzyme F420-0 + GMP (R09398, EC 2.7.8.28). Catalysed by LPPG:FO 2-phospho-L-lactate transferase: fbiA (AS9A_3810).
  3-Aminopropanal => beta-Alanine. 3-Aminopropanal + NAD+ + H2O <=> beta-Alanine + NADH + H+ (R00904, EC 1.2.1.3). Catalysed by aldehyde dehydrogenase (NAD+): AS9A_0791, AS9A_0993, AS9A_2267.
  8-Amino-7-(carboxyamino)nonanoate => Dethiobiotin. 8-Amino-7-(carboxyamino)nonanoate + ATP <=> Dethiobiotin + ADP + Orthophosphate (R12934, EC 6.3.3.3). Catalysed by dethiobiotin synthetase: bioD.
  L-Glutamate => gamma-L-Glutamyl-L-cysteine. ATP + L-Glutamate + L-Cysteine <=> ADP + Orthophosphate + gamma-L-Glutamyl-L-cysteine (R00894, EC 6.3.2.2). Catalysed by glutamate---cysteine ligase: gshA (AS9A_2110).
  D-Ribose 5-phosphate + D-Glyceraldehyde 3-phosphate + L-Glutamine => Pyridoxal phosphate. D-Ribose 5-phosphate + D-Glyceraldehyde 3-phosphate + L-Glutamine <=> Pyridoxal phosphate + L-Glutamate + 3 H2O + Orthophosphate (R10089, EC 4.3.3.6). Catalysed by pyridoxal 5'-phosphate synthase pdxS subunit: AS9A_1810; pyridoxal 5'-phosphate synthase pdxT subunit: AS9A_1812.
  Chorismate => 4-Amino-4-deoxychorismate. Chorismate + L-Glutamine <=> 4-Amino-4-deoxychorismate + L-Glutamate (R01716, EC 2.6.1.85). Catalysed by para-aminobenzoate synthetase component II: AS9A_0030; para-aminobenzoate synthetase component I: AS9A_3505; para-aminobenzoate synthetase: AS9A_0971.
  4-Amino-4-deoxychorismate => 4-Aminobenzoate. 4-Amino-4-deoxychorismate <=> 4-Aminobenzoate + Pyruvate (R05553, EC 4.1.3.38). Catalysed by 4-amino-4-deoxychorismate lyase: AS9A_0703.
  Phylloquinone => Phylloquinol. Phylloquinone + NADH + H+ <=> Phylloquinol + NAD+ (R03816, EC 1.6.5.2). Catalysed by NAD(P)H dehydrogenase (quinone): wrbA (AS9A_3026); NAD(P)H dehydrogenase (quinone): AS9A_4209, AS9A_4392.
  Heme => Heme O. Heme + H2O + trans,trans-Farnesyl diphosphate <=> Heme O + Diphosphate (R07411, EC 2.5.1.141). Catalysed by heme o synthase: cyoE (AS9A_1896).
  Heme O => Heme A. Heme O + H2O + 2 Acceptor <=> Heme A + 2 Reduced acceptor (R07412, EC 1.17.99.9). Catalysed by heme a synthase: AS9A_1898.
  GTP => 7,8-Dihydroneopterin 3'-triphosphate. GTP + H2O <=> 7,8-Dihydroneopterin 3'-triphosphate + Formate (R00424, EC 3.5.4.16). Catalysed by GTP cyclohydrolase IA: folE.
  4-Methyl-5-(2-phosphooxyethyl)thiazole + 4-Amino-5-hydroxymethyl-2-methylpyrimidine diphosphate => Thiamin monophosphate. 4-Amino-5-hydroxymethyl-2-methylpyrimidine diphosphate + 4-Methyl-5-(2-phosphooxyethyl)thiazole <=> Diphosphate + Thiamin monophosphate (R03223, EC 2.5.1.3). Catalysed by thiamine-phosphate pyrophosphorylase: thiE.
  Menaquinone => Menaquinol. Menaquinone + H+ + NADH <=> Menaquinol + NAD+ (R02964, EC 1.6.5.2). Catalysed by NAD(P)H dehydrogenase (quinone): wrbA; NAD(P)H dehydrogenase (quinone): AS9A_4209, AS9A_4392.
  NAD+ => NADP+. ATP + NAD+ <=> ADP + NADP+ (R00104, EC 2.7.1.23). Catalysed by NAD+ kinase: ppnK (AS9A_1525).
  Dihydrofolate <=> Folate. Dihydrofolate + NAD+ <=> Folate + NADH + H+ (R02235, EC 1.5.1.3). Catalysed by dihydrofolate reductase: AS9A_3640.
  Folate => Tetrahydrofolate. Tetrahydrofolate + 2 NAD+ <=> Folate + 2 NADH + 2 H+ (R00937, EC 1.5.1.3). Catalysed by dihydrofolate reductase: AS9A_3640.
  Tetrahydrofolate <=> THF-L-glutamate. ATP + Tetrahydrofolate + L-Glutamate <=> ADP + Orthophosphate + THF-L-glutamate (R00942, EC 6.3.2.17). Catalysed by dihydrofolate synthase / folylpolyglutamate synthase: AS9A_0972, folC.
  Folate => Tetrahydrofolate. Tetrahydrofolate + 2 NADP+ <=> Folate + 2 NADPH + 2 H+ (R00940, EC 1.5.1.3). Catalysed by dihydrofolate reductase: AS9A_3640.
  Dihydrofolate <=> Folate. Dihydrofolate + NADP+ <=> Folate + NADPH + H+ (R02236, EC 1.5.1.3). Catalysed by dihydrofolate reductase: AS9A_3640.
  Thiamine => 5-(2-Hydroxyethyl)-4-methylthiazole + 4-Amino-5-hydroxymethyl-2-methylpyrimidine. Thiamine + H2O <=> 4-Amino-5-hydroxymethyl-2-methylpyrimidine + 5-(2-Hydroxyethyl)-4-methylthiazole + H+ (R02133, EC 3.5.99.2). Catalysed by thiaminase (transcriptional activator TenA): AS9A_2937.
  4-Amino-5-hydroxymethyl-2-methylpyrimidine => 4-Amino-2-methyl-5-(phosphooxymethyl)pyrimidine. ATP + 4-Amino-5-hydroxymethyl-2-methylpyrimidine <=> ADP + 4-Amino-2-methyl-5-(phosphooxymethyl)pyrimidine (R03471, EC 2.7.1.49). Catalysed by hydroxymethylpyrimidine/phosphomethylpyrimidine kinase: AS9A_0547.
  Enzyme N6-(dihydrolipoyl)lysine <=> Enzyme N6-(lipoyl)lysine. Enzyme N6-(dihydrolipoyl)lysine + NAD+ <=> Enzyme N6-(lipoyl)lysine + NADH + H+ (R07618, EC 1.8.1.4). Catalysed by dihydrolipoyl dehydrogenase: dldH1 (AS9A_0593), dldH2 (AS9A_4223).
  L-Methionine => S-Adenosyl-L-methionine. Orthophosphate + Diphosphate + S-Adenosyl-L-methionine <=> ATP + L-Methionine + H2O (R00177, EC 2.5.1.6). Catalysed by S-adenosylmethionine synthetase: metK (AS9A_1864).
  Nicotinamide => Nicotinate. Nicotinamide + H2O <=> Nicotinate + Ammonia (R01268, EC 3.5.1.19). Catalysed by nicotinamidase/pyrazinamidase: AS9A_3633.
  Nicotinate => Nicotinate D-ribonucleotide. Nicotinate D-ribonucleotide + Diphosphate + ADP + Orthophosphate <=> Nicotinate + 5-Phospho-alpha-D-ribose 1-diphosphate + ATP + H2O + H+ (R01724, EC 6.3.4.21). Catalysed by nicotinate phosphoribosyltransferase: AS9A_3632.
  Cob(I)alamin => Cobamide coenzyme. ATP + Cob(I)alamin <=> Triphosphate + Cobamide coenzyme (R01492, EC 2.5.1.17). Catalysed by cob(I)alamin adenosyltransferase: AS9A_3248; cob(I)alamin adenosyltransferase: cobO.
  3-(4-Hydroxyphenyl)pyruvate => Homogentisate. 3-(4-Hydroxyphenyl)pyruvate + Oxygen <=> Homogentisate + CO2 (R02521, EC 1.13.11.27). Catalysed by 4-hydroxyphenylpyruvate dioxygenase: AS9A_2446, AS9A_2764.
  L-Cysteine => [Enzyme]-S-sulfanylcysteine. [Enzyme]-cysteine + L-Cysteine <=> [Enzyme]-S-sulfanylcysteine + L-Alanine (R07460, EC 2.8.1.7). Catalysed by cysteine desulfurase: AS9A_2833, AS9A_3217.
  Reduced FMN => Dimethylbenzimidazole. Reduced FMN + Oxygen <=> Dimethylbenzimidazole + D-Erythrose 4-phosphate + H2O (R09083, EC 1.13.11.79). Catalysed by 5,6-dimethylbenzimidazole synthase: AS9A_3944.
  7,8-Dihydrobiopterin => Tetrahydrobiopterin. Tetrahydrobiopterin + NADP+ <=> 7,8-Dihydrobiopterin + NADPH + H+ (R11765, EC 1.5.1.3). Catalysed by dihydrofolate reductase: AS9A_3640.
  THF-polyglutamate <=> THF-polyglutamate. ATP + THF-polyglutamate(n) + L-Glutamate <=> ADP + Orthophosphate + THF-polyglutamate(n+1) (R04241, EC 6.3.2.17). Catalysed by dihydrofolate synthase / folylpolyglutamate synthase: AS9A_0972, folC.

Modules complete in this genome:
  Tetrahydrofolate biosynthesis, GTP => THF (M00126)
  Adenine ribonucleotide biosynthesis, IMP => ADP,ATP (M00049)
  Pyrimidine ribonucleotide biosynthesis, UMP => UDP/UTP,CDP/CTP (M00052)
  NAD biosynthesis, aspartate => quinolinate => NAD (M00115)
  Coenzyme A biosynthesis, pantothenate => CoA (M00120)
  Biotin biosynthesis, pimeloyl-ACP/CoA => biotin (M00123)
  Siroheme biosynthesis, glutamyl-tRNA => siroheme (M00846)
  Lipoic acid biosynthesis, plants and bacteria, octanoyl-ACP => dihydrolipoyl-E2/H (M00881)
  Heme biosynthesis, bacteria, glutamyl-tRNA => coproporphyrin III => heme (M00926)
  Pyridoxal phosphate biosynthesis, R5P + glyceraldehyde-3P + glutamine => pyridoxal-P (M00916)
